One subsystem of filtered-Reactions.tbl (DriesClose/Validation-PaRMMoSaHN), a genome-scale metabolic model of an organism or community that the file does not name: 3 reactions and 2 genes.

1. L-glutamine:D-fructose-6-phosphate isomerase (deaminating), EC 2.6.1.16, 5.3.1.19
   L-Glutamine + D-fructose-6-phosphate <=> L-Glutamate + D-Glucosamine phosphate  (cytosol)
   Genes: BPNJPA_10070

2. L-glutamine:D-fructose-6-phosphate isomerase (deaminating), EC 2.6.1.16, 5.3.1.19
   L-Glutamine + 6-O-phosphonato-beta-D-fructofuranose <=> L-Glutamate + D-Glucosamine phosphate  (cytosol)
   Genes: BPNJPA_10070

3. D-Glucosamine 1-phosphate 1,6-phosphomutase, EC 5.4.2.10
   D-Glucosamine1-phosphate <=> D-Glucosamine phosphate  (cytosol)
   Genes: BPNJPA_01295

Subsystem: CMP-legionaminate biosynthesis I